Others in Escherichia coli MP021552 8
Subsystem of AGORA2 Escherichia coli MP021552 8, a genome-scale metabolic model of Escherichia coli MP021552 8, version 2.01. It holds 6 reactions and 9 genes.

1. Carnityl-CoA dehydratse (CRNCDH), EC 4.2.1.149
   L-Carnitinyl-CoA <=> crotonobetainyl-CoA + H2O  (cytosol)
   Genes: WP_000004404.1 or ECMP0215528_RS00425

2. 2,3-dihydroxybenzoate adenylate synthase (DHBS), EC 2.7.7.58
   2,3-Dihydroxybenzoate + ATP + H+ => (2,3-Dihydroxybenzoyl)adenylate + Diphosphate  (cytosol)
   Genes: ECMP0215528_RS03080

3. Protein arginine iminohydrolase (PARGIH)
   L-Arginyl-Protein + H2O + H+ <=> Ammonium + Protein L-citrulline  (cytosol)
   Genes: WP_000776385.1 or ECMP0215528_RS02750

4. NADPH protein-disulfide oxidoreductase (PRODTHLOX)
   NADP+ + Protein dithiol <=> H+ + NADPH + Protein disulfide  (cytosol)
   Genes: ECMP0215528_RS23585

5. triphosphoribosyl-dephospho-CoA synthase (TPRDPCOAS)
   ATP + Dephospho-CoA + H+ <=> Adenine + 2-(5-triphosphoribosyl)-3-dephospho-CoA  (cytosol)
   Genes: ECMP0215528_RS14315 or WP_001295473.1

6. Peptide-methionine thioredoxin-disulfide S-oxidoreductase (TRDOXOX)
   H2O + Peptide-L-methionine + Oxidized thioredoxin <=> Peptide-L-methionine (R)-S-oxide + Reduced thioredoxin  (cytosol)
   Genes: ECMP0215528_RS10175

Genes: WP_000004404.1, ECMP0215528_RS00425, ECMP0215528_RS03080, WP_000776385.1, ECMP0215528_RS02750, ECMP0215528_RS23585, ECMP0215528_RS14315, WP_001295473.1, ECMP0215528_RS10175